One subsystem of Betaproteobacteria_bacterium (AuReMe/HoloInteract), a genome-scale metabolic model of Betaproteobacteria bacterium: 5 reactions and 9 genes.

reaction | equation | compartment | EC | gene rule | PMID
citrate (Si)-synthase | acetyl-CoA + H2O + oxaloacetate -> citrate + CoA + H+ | cytosol | - | IPN24_01890 | -
fumarate hydratase | (S)-malate <-> fumarate + H2O | cytosol | - | IPN24_20465 | -
succinate dehydrogenase flavoprotein subunit | a menaquinol + fumarate <-> a menaquinone + succinate | cytosol | - | (IPN24_20480) or (IPN24_01875) or (IPN24_20475) or (IPN24_20470) | -
acyl CoA:acetate/3-ketoacid CoA transferase | succinyl-CoA + acetoacetate <-> succinate + acetoacetyl-CoA | cytosol | - | (IPN24_19185) or (IPN24_15845) | -
NADP-dependent isocitrate dehydrogenase | D-threo-isocitrate + NADP+ <-> 2-oxoglutarate + CO2 + NADPH | cytosol | - | IPN24_13005 | -

Genes: IPN24_01890, IPN24_20465, IPN24_13005, IPN24_20480, IPN24_01875, IPN24_20475, IPN24_20470, IPN24_19185, IPN24_15845

Subsystem: TCA cycle VI (Helicobacter)